Organism: Mus musculus
Category: Metabolite Pathway / Metabolic
Propagated by homology from PW016157

## Reactions
1. L-Serine + PC(18:1(9Z)/24:0) => Choline + PS(18:1(9Z)/24:0); catalysed by Phosphatidylserine synthase 1 (Ptdss1); EC 2.7.8.-
2. Transport: PS(18:1(9Z)/24:0) [Endoplasmic Reticulum Membrane] => PS(18:1(9Z)/24:0) [Mitochondrial Inner Membrane]
3. PS(18:1(9Z)/24:0) => PE(18:1(9Z)/24:0) + Carbon dioxide; catalysed by Phosphatidylserine decarboxylase proenzyme, mitochondrial (Pisd)
4. Transport: PE(18:1(9Z)/24:0) [Endoplasmic Reticulum Membrane] => PE(18:1(9Z)/24:0) [Mitochondrial Inner Membrane]
5. Ethanolamine + Adenosine triphosphate => Adenosine diphosphate + Hydrogen Ion + O-Phosphoethanolamine; catalysed by Choline kinase alpha (Chka); EC 2.7.1.82
6. Cytidine triphosphate + O-Phosphoethanolamine => CDP-Ethanolamine + Pyrophosphate; catalysed by Ethanolamine-phosphate cytidylyltransferase (Pcyt2); EC 2.7.7.14
7. DG(18:1(9Z)/24:0/0:0) + CDP-Ethanolamine => Cytidine monophosphate + PE(18:1(9Z)/24:0); catalysed by Choline/ethanolaminephosphotransferase 1 (Cept1)

## Linked pathways
Phosphatidylcholine Biosynthesis via PC(18:1(9Z)/24:0)

## Proteins
Phosphatidylserine synthase 1 (Ptdss1, Q99LH2); Ethanolamine-phosphate cytidylyltransferase (Pcyt2, Q922E4); Choline kinase alpha (Chka, O54804); Choline/ethanolaminephosphotransferase 1 (Cept1, Q8BGS7); Phosphatidylserine decarboxylase proenzyme, mitochondrial (Pisd, Q8BSF4)

## Metabolites
Adenosine diphosphate; Adenosine triphosphate; CDP-Ethanolamine; Carbon dioxide; Choline; Cytidine monophosphate; Cytidine triphosphate; DG(18:1(9Z)/24:0/0:0); Ethanolamine; Hydrogen Ion; L-Serine; O-Phosphoethanolamine; PC(18:1(9Z)/24:0); PE(18:1(9Z)/24:0); PS(18:1(9Z)/24:0); Pyrophosphate

## Description
Phosphatidylethanolamines (PE) are a class of phospholipids that incorporate a phosphoric acid headgroup into a diacylglycerol backbone. They are the second most abundant phospholipid in eukaryotic cell membranes, and contrary to phosphatidylcholine, it is concentrated with phosphatidylserine in the cell membrane's inner leaflet. In the visualization, all enzymes that are dark green in colour are membrane-localized. The first pathway synthesizes phosphatidylethanolamine from ethanolamine via the Kennedy pathway. First, the cytosol-localized enzyme choline/ethanolamine kinase catalyzes the conversion of choline into phosphocholine. Second, choline-phosphate cytidylyltransferase, localized to the endoplasmic reticulum membrane, catalyzes the conversion of phosphocholine to CDP-choline. Last, choline/ethanolaminephosphotransferase catalyzes phosphatidylcholine biosynthesis from CDP-choline. It requires either magnesium or manganese ions as cofactors. Phosphatidylethanolamine is also synthesized from phosphatidylserine at the mitochondrial inner membrane by phosphatidylserine decarboxylase. Phosphatidylserine, itself, is synthesized using a base-exchange reaction with phosphatidylcholine. This reaction is catalyzed by phosphatidylserine synthase which is located in the endoplasmic reticulum membrane.

## References
PMID 19468303, PMID 15489334, PMID 15161093, PMID 21183079, PMID 10432300, PMID 16141072, PMID 6862014

Pathway: Phosphatidylethanolamine Biosynthesis PE(18:1(9Z)/24:0) (SMP0071487, PW072503)